Exchange in an organism or community that the file does not name (part 4 of 5)
Subsystem of DvH_v4.1 (marichards/Dvh_Model), a genome-scale metabolic model of an organism or community that the file does not name. It holds 962 reactions and 680 genes.

- NADP + UDP-MurNAc <-> UDP-N-acetylglucosamine enolpyruvate + NADPH + H+ in the cytosol. UDP-N-acetylmuramate:NADP+ oxidoreductase (EC 1.1.1.158, 1.3.1.98), encoded by 207999.
- 8 Reducedferredoxin + 16 H2O + 16 ATP + N2 <-> 16 Phosphate + 2 NH3 + 8 Oxidizedferredoxin + 6 H+ + 16 ADP + H2 in the cytosol. reduced ferredoxin:dinitrogen oxidoreductase (ATP-hydrolysing) (EC 1.18.6.1), encoded by 209712 and 209711 and 209708.
- Oxidizedferredoxin + H2O + Acetaldehyde -> Reducedferredoxin + Acetate + 3 H+ in the cytosol. aldehyde:ferredoxin oxidoreductase (EC 1.2.99.3), encoded by (206111) or (206619).
- Reducedferredoxin [cytosol] + 3 H+ [cytosol] -> Oxidizedferredoxin [cytosol] + H+ [extracellular space] + H2 [cytosol]. Proton-pumping ferredoxin:hydrogenase, encoded by 209365 and 209366 and 209367 and 209368 and 209367 and 209368 and 209369 and 209370. Closed in the default model.
- H2 [extracellular space] <-> H2 [cytosol]. hydrogen transport, no gene assigned.
- D-mannose-6-phosphate <-> D-Mannose1-phosphate in the cytosol. D-Mannose 6-phosphate 1,6-phosphomutasee (EC 5.4.2.8), encoded by 206411 and 206412.
- D-Mannose1-phosphate + GDP <-> Phosphate + H+ + GDP-mannose in the cytosol. GDP:D-mannose-1-phosphate guanylyltransferase (EC 2.7.7.22), encoded by 206121.
- GDP-mannose -> H2O + GDP-4-dehydro-D-rhamnose in the cytosol. GDPmannose 4,6-hydro-lyase (EC 4.2.1.47), encoded by 209384.
- GDP-L-fucose + NADP <-> NADPH + H+ + GDP-4-dehydro-D-rhamnose in the cytosol. GDP-L-fucose:NADP+ 4-oxidoreductase (3,5-epimerizing) (EC 1.1.1.271), encoded by 209019.
- H2O + alpha-Ribazole 5'-phosphate -> Phosphate + alpha-Ribazole + H+ in the cytosol. alpha-ribazole 5-phosphate phosphatase (EC 3.1.3.73), encoded by 206998.
- Phosphate + H+ + Deoxyuridine <-> Uracil + deoxyribose-1-phosphate in the cytosol. deoxyuridine:orthophosphate 2-deoxy-D-ribosyltransferase (EC 2.4.2.1, 2.4.2.23, 2.4.2.3), encoded by 207714.
- Uracil [extracellular space] + H+ [extracellular space] <-> Uracil [cytosol] + H+ [cytosol]. Uracil ion-coupled transport (EC 2.A.40.-.-), encoded by 206460.
- Precorrin 6B + 2 S-Adenosyl-L-methionine <-> 2 H+ + 2 S-Adenosyl-homocysteine + CO2 + Precorrin 8 in the cytosol. S-Adenosyl-L-methionine:1-precorrin-6Y C5,15-methyltransferase (EC 2.1.1.132), encoded by (208255) or (208255).
- S-Adenosyl-L-methionine + Precorrin 4 <-> H+ + Precorrin 5 + S-Adenosyl-homocysteine in the cytosol. S-adenosyl-L-methionine:precorrin-4 C11 methyltransferase (EC 2.1.1.133), encoded by 208254.
- Cobalt-precorrin 6B + S-Adenosyl-L-methionine <-> Cobalt-precorrin 7 + H+ + S-Adenosyl-homocysteine in the cytosol. rxn07588 (EC 2.1.1.-, 2.1.1.132), encoded by 208255.
- Cobalt-precorrin 4 + S-Adenosyl-L-methionine <-> Cobalt-precorrin 5 + S-Adenosyl-homocysteine in the cytosol. cobalt-precorrin-4 methyltransferase (EC 2.1.1.133), encoded by 208254.
- H+ + Precorrin 2 + S-Adenosyl-L-methionine <-> S-Adenosyl-homocysteine + Precorrin 3A in the cytosol. S-Adenosyl-L-methionine:precorrin-4 C20-methyltransferase (EC 2.1.1.130), encoded by 206065.
- Cobalt-precorrin 7 + S-Adenosyl-L-methionine <-> Cobalt-precorrin 8 + S-Adenosyl-homocysteine + CO2 in the cytosol. rxn07589 (EC 2.1.1.196), encoded by 208255.
- Cobalt-precorrin 3 + S-Adenosyl-L-methionine <-> H+ + Cobalt-precorrin 4 + S-Adenosyl-homocysteine in the cytosol. precorrin-3B C17-methyltransferase (EC 2.1.1.131), encoded by 208691.
- Cobalt-precorrin 2 + S-Adenosyl-L-methionine <-> H+ + S-Adenosyl-homocysteine + Cobalt-precorrin 3 in the cytosol. S-adenosyl-L-methionine:cobalt-factor-II C20-methyltransferase (EC 2.1.1.151), encoded by 206065.
- 2 S-Adenosyl-L-methionine + UroporphyrinogenIII <-> 2 H+ + Precorrin 2 + 2 S-Adenosyl-homocysteine in the cytosol. S-Adenosyl-L-methionine:uroporphyrin-III C-methyltransferase (EC 2.1.1.107), encoded by 206160.
- Precorrin 3B + S-Adenosyl-L-methionine <-> 2 H+ + S-Adenosyl-homocysteine + Precorrin 4 in the cytosol. S-Adenosyl-L-methionine:precorrin-3B C17-methyltransferase (EC 2.1.1.131), encoded by 208691.
- Precorrin 2 + NAD <-> H+ + Sirohydrochlorin + NADH in the cytosol. S-Adenosyl-L-methionine:uroporphyrin-III C-methyltransferase (EC 1.3.1.76), encoded by (206160) or (206908).
- 2 H+ + Siroheme <-> Fe2+ + Sirohydrochlorin in the cytosol. S-Adenosyl-L-methionine:uroporphyrin-III C-methyltransferase (EC 4.99.1.4), encoded by (206070) or (206807).
- 2 H+ + Sirohydrochlorin + Co2+ <-> Cobalt-precorrin 2 in the cytosol. sirohydrochlorin cobalt-lyase (EC 4.99.1.3), encoded by (206070) or (206807).
- Cobalt-precorrin 8 <-> Cobyrinate in the cytosol. precorrin-8X methylmutase (EC 5.4.1.2, 5.4.99.60), encoded by 208603.
- Cobalt-precorrin 5 + H2O <-> H+ + Acetaldehyde + Cobalt-precorrin 5B in the cytosol. rxn07586 (EC 3.7.1.12), encoded by 208689.
- Ethanol + NAD <-> H+ + NADH + Acetaldehyde in the cytosol. Ethanol:NAD+ oxidoreductase (EC 1.1.1.1, 1.1.1.71), encoded by (208394) or (207887) or (207896) or (209287) or (208042) or (208415).
- H+ + Precorrin 8 <-> Hydrogenobyrinate in the cytosol. Precorrin 8X 11,12-methylmutase (EC 5.4.1.2, 5.4.99.61), encoded by 208603.
- Tetrahydropteroyltri-L-glutamate + S-Adenosyl-L-methionine -> H+ + 5-Methyltetrahydropteroyltri-L-glutamate + S-Adenosyl-homocysteine in the cytosol. Methyltransferase (EC 2.1.1.-), encoded by 208898.
- 2-Demethylmenaquinone 8 + S-Adenosyl-L-methionine -> H+ + Menaquinone 8 + S-Adenosyl-homocysteine in the cytosol. S-adenosylmethione:2-demethylmenaquinone methyltransferase, encoded by 208695.
- H+ + NADH + Menaquinone 8 -> Menaquinol 8 + NAD in the cytosol. NADH dehydrogenase (menaquinone-8 & 0 protons) (EC 1.6.5.3), encoded by (206809) or (206603) or (208734). Closed in the default model.
- Glycolate + Menaquinone 8 -> Glyoxalate + Menaquinol 8 in the cytosol. Glycolate oxidase, encoded by (208541 and 206253) or (206253 and 206254).
- Glyoxalate + H2O + Acetyl-CoA -> H+ + L-Malate + CoA in the cytosol. L-Malate glyoxylate-lyase (CoA-acetylating) (EC 2.3.3.9, 4.1.3.2), encoded by 206126.
- L-Malate + NADP -> NADPH + Pyruvate + CO2 in the cytosol. (S)-Malate:NADP+ oxidoreductase(oxaloacetate-decarboxylating) (EC 1.1.1.40), encoded by 209350.
- S-Dihydroorotate + Menaquinone 8 -> Orotate + Menaquinol 8 in the cytosol. dihydroorotic acid (menaquinone-8) (EC 1.3.3.1), encoded by 208841 and 208842.
- 2-Octaprenyl-6-methoxy-1,4-benzoquinone + S-Adenosyl-L-methionine -> H+ + 2-Octaprenyl-3-methyl-6-methoxy-1,4-benzoquinone + S-Adenosyl-homocysteine in the cytosol. rxn03397 (EC 2.1.1.201), encoded by 208695.
- S-Adenosyl-L-methionine + Demethylphylloquinone -> Vitamin K1 + H+ + S-Adenosyl-homocysteine in the cytosol. rxn04674 (EC 2.1.1.163), encoded by 208695.
- ala-L-asp-L + H2O <-> L-Aspartate + L-Alanine in the cytosol. aminopeptidase (EC 3.4.13.18), encoded by (209351) or (206766) or (209230).
- L-Alanine + ATP + UDP-MurNAc -> Phosphate + UDP-N-acetylmuramoyl-L-alanine + H+ + ADP in the cytosol. UDP-N-acetylmuramate:L-alanine ligase (ADP-forming) (EC 6.3.2.8), encoded by 208000.
- L-Alanine <-> D-Alanine in the cytosol. L-Alanine racemase (EC 5.1.1.1), encoded by 206387.
- 2 D-Alanine + ATP -> Phosphate + H+ + ADP + Ala-Ala in the cytosol. D-AlanineD-Alanine ligase (ADP-forming) (EC 6.3.2.4), encoded by 209268.
- L-Aspartate + H+ + ATP <-> ADP + 4-Phospho-L-aspartate in the cytosol. ATP:L-aspartate 4-phosphotransferase (EC 2.7.2.4), encoded by 207382.
- NADPH + 4-Phospho-L-aspartate -> Phosphate + L-Aspartate4-semialdehyde + NADP in the cytosol. L-Aspartate-4-semialdehyde:NADP+ oxidoreductase (phosphorylating) (EC 1.2.1.11), encoded by 208563.
- L-Homoserine + NADP <-> NADPH + L-Aspartate4-semialdehyde + H+ in the cytosol. L-Homoserine:NADP+ oxidoreductase (EC 1.1.1.3), encoded by 206318.
- L-Homoserine + NAD <-> L-Aspartate4-semialdehyde + H+ + NADH in the cytosol. L-Homoserine:NAD+ oxidoreductase (EC 1.1.1.3), encoded by 206318.
- L-Aspartate + Carbamoylphosphate -> Phosphate + N-Carbamoyl-L-aspartate + 2 H+ in the cytosol. Carbamoyl-phosphate:L-aspartate carbamoyltransferase (EC 2.1.3.2), encoded by 208411.
- S-Dihydroorotate + H2O <-> N-Carbamoyl-L-aspartate + H+ in the cytosol. (S)-Dihydroorotate amidohydrolase (EC 3.5.2.3), encoded by 208412.
- L-Aspartate + O2 + H2O -> NH3 + Oxaloacetate + H2O2 in the cytosol. L-Aspartic acid:oxygen oxidoreductase (deaminating) (EC 1.4.3.16, 1.4.3.2), encoded by (207274) or (208607).
- L-Aspartate + O2 -> H+ + Iminoaspartate + H2O2 in the cytosol. L-aspartate oxidase (EC 1.4.3.16), encoded by (207274) or (208607).
- L-Aspartate + 5'-Phosphoribosyl-4-carboxy-5-aminoimidazole + ATP -> Phosphate + 2 H+ + ADP + SAICAR in the cytosol. 1-(5-Phosphoribosyl)-5-amino-4-carboxyimidazole:L-aspartate ligase (EC 6.3.2.6), encoded by 206222.
- L-Aspartate -> NH3 + Fumarate in the cytosol. L-Aspartate ammonia-lyase (EC 3.5.1.38, 4.3.1.1), encoded by (207337) or (209577).
- L-Glutamine + H2O + ATP + UTP -> Phosphate + 2 H+ + CTP + ADP + L-Glutamate in the cytosol. UTP:ammonia ligase(ADP-forming) (EC 6.3.4.2), encoded by 207074.
- CTP + Glucose-1-phosphate <-> CDP-glucose + PPi in the cytosol. CTP:D-glucose-1-phosphate cytidylyltransferase (EC 2.7.7.33), encoded by 209000.
- CDP-glucose -> CDP-4-dehydro-6-deoxy-D-glucose + H2O in the cytosol. CDPglucose 4,6-hydro-lyase (EC 4.2.1.45), encoded by 209001.
- CDP + ATP <-> CTP + ADP in the cytosol. ATP:nucleoside-diphosphate phosphatransferase (EC 2.7.4.6), encoded by 207820.
- NH3 + ATP + UTP <-> Phosphate + 2 H+ + CTP + ADP in the cytosol. UTP:ammonia ligase(ADP-forming) (EC 6.3.4.2), encoded by 207074.
- trdrd + CTP -> trdox + H2O + dCTP in the cytosol. Ribonucleotide reductase: CTP (EC 1.17.4.2), encoded by (209233) or (208457).
- dCDP + ATP <-> ADP + dCTP in the cytosol. ATP:nucleoside-diphosphate phosphatransferase (EC 2.7.4.6), encoded by 207820.
- 2-C-methyl-D-erythritol4-phosphate + CTP <-> 4--cytidine5-diphospho-2-C-methyl-D-erythritol + PPi in the cytosol. CTP: 2-C-Methyl-D-erythritol 4-phosphate cytidylyltransferase (EC 2.7.7.60), encoded by 206898.
- 4--cytidine5-diphospho-2-C-methyl-D-erythritol + ATP <-> 2-phospho-4--cytidine5-diphospho-2-C-methyl-D-erythritol + ADP in the cytosol. ATP: 4-(Cytidine 5'-diphospho)-2-C-methyl-D-erythritol (EC 2.7.1.148), encoded by 207026.
- 2-phospho-4--cytidine5-diphospho-2-C-methyl-D-erythritol <-> 2-C-methyl-D-erythritol2-4-cyclodiphosphate + CMP in the cytosol. 2-Phospho-4-(cytidine 5'-diphospho)-2-C-methyl-D-erythritol (EC 4.6.1.12), encoded by 206898.
- 2-C-methyl-D-erythritol2-4-cyclodiphosphate + H+ + NADH -> H2O + 1-Hydroxy-2-methyl-2-butenyl 4-diphosphate + NAD in the cytosol. MECDPDH, encoded by 206786.
- H+ + NADH + 1-Hydroxy-2-methyl-2-butenyl 4-diphosphate -> Isopentenyldiphosphate + H2O + NAD in the cytosol. 1-hydroxy-2-methyl-2-(E)-butenyl 4-diphosphate reductase (ipdp) (EC 1.17.1.2), encoded by 208983.
- Isopentenyldiphosphate + Geranyldiphosphate -> PPi + Farnesyldiphosphate in the cytosol. Geranyl-diphosphate:isopentenyl-diphosphate geranyltrans-transferase (EC 2.5.1.10), encoded by 206791.
- H2O + Heme + Farnesyldiphosphate <-> hemeO + PPi in the cytosol. Heme O synthase (EC 2.5.1.-), encoded by 207276.
- 8 Isopentenyldiphosphate + Farnesyldiphosphate -> Bactoprenyl diphosphate + 8 PPi in the cytosol. Undecaprenyl diphosphate synthase (EC 2.5.1.31), no gene assigned.
- Isopentenyldiphosphate + DMAPP -> Geranyldiphosphate + PPi in the cytosol. Dimethylallyl-diphosphate:isopentenyl-diphosphate (EC 2.5.1.1), encoded by 206791 or 207138.
- Isopentenyldiphosphate <-> DMAPP in the cytosol. Isopentenyl-diphosphate delta3-delta2-isomerase (EC 5.3.3.2), encoded by 207138.
- H+ + NADH + 1-Hydroxy-2-methyl-2-butenyl 4-diphosphate -> H2O + DMAPP + NAD in the cytosol. 1-hydroxy-2-methyl-2-(E)-butenyl 4-diphosphate reductase (dmpp) (EC 1.17.1.2), encoded by 208983.
- NADPH + H+ + 1-Hydroxy-2-methyl-2-butenyl 4-diphosphate -> Isopentenyldiphosphate + H2O + NADP in the cytosol. isopentenyl-diphosphate:NAD(P)+ oxidoreductase (EC 1.17.1.2), encoded by 208983.
- NADPH + H+ + 1-Hydroxy-2-methyl-2-butenyl 4-diphosphate -> H2O + DMAPP + NADP in the cytosol. dimethyallyl diphosphate:NADP+ oxidoreductase (EC 1.17.1.2), encoded by 208983.
- CTP + 4-phosphopantothenate + L-Cysteine -> PPi + CMP + (R)-4'-Phosphopantothenoyl-L-cysteine in the cytosol. phosphopantothenate-cysteine ligase (EC 6.3.2.5), encoded by 208880.
- L-Glutamine + H2CO3 + H2O + 2 ATP -> Phosphate + H+ + 2 ADP + Carbamoylphosphate + L-Glutamate in the cytosol. Carbon-dioxide:L-glutamine amido-ligase (ADP-forming, (EC 6.3.5.5), encoded by 209094 and 208631.
- Pantoate + NADP <-> NADPH + H+ + 2-Dehydropantoate in the cytosol. (R)-Pantoate:NADP+ 2-oxidoreductase (EC 1.1.1.169), encoded by 206820.
- Dihydrolipolprotein + NAD <-> H+ + Lipoylprotein + NADH in the cytosol. dihydrolipoylprotein:NAD+ oxidoreductase (EC 1.8.1.4), encoded by 206867 and 206868 and 206869 and 206870.
- trdrd + UTP -> dUTP + trdox + H2O in the cytosol. Ribonucleotide reductase: UTP (EC 1.17.4.2), encoded by (209233) or (208457).
- dUTP + H2O -> dUMP + PPi in the cytosol. dUTP nucleotidohydrolase (EC 3.6.1.19, 3.6.1.23), encoded by (207836) or (206625).
- dUMP + ATP <-> ADP + dUDP in the cytosol. ATP:dTMP phosphotransferase (EC 2.7.4.4, 2.7.4.9), encoded by 206299.
- ATP + dUDP <-> dUTP + ADP in the cytosol. ATP:nucleoside-diphosphate phosphatransferase (EC 2.7.4.6), encoded by 207820.
- trdrd + H2O2 -> trdox + 2 H2O in the cytosol. hydrogen peroxide reductase (thioredoxin) (EC 1.11.1.-), encoded by 207305.
- trdrd + ADP -> dADP + trdox + H2O in the cytosol. Ribonucleotide reductase: ADP (EC 1.17.4.1), encoded by 208907.
- trdrd + GDP -> trdox + H2O + dGDP in the cytosol. Ribonucleotide reductase: GDP (EC 1.17.4.1), encoded by 208907.
- trdrd + UDP -> trdox + H2O + dUDP in the cytosol. 2'-Deoxyuridine 5'-diphosphate:oxidized-thioredoxin (EC 1.17.4.1), encoded by 208907.
- CDP + trdrd -> trdox + dCDP + H2O in the cytosol. 2'-Deoxycytidine diphosphate:oxidized-thioredoxin 2'-oxidoreductase (EC 1.17.4.1), encoded by 208907.
- dCMP + ATP <-> dCDP + ADP in the cytosol. ATP:CMP phosphotransferase (EC 2.7.4.14, 2.7.4.25), encoded by 206462.
- Carboxybiotin-carboxyl-carrier protein + Acetyl-CoA -> Holo-[carboxylase] + Malonyl-CoA in the cytosol. acetyl-CoA carboxylase (EC 6.4.1.2), encoded by 207709.
- H2CO3 + ATP + Acetyl-CoA <-> Phosphate + H+ + ADP + Malonyl-CoA in the cytosol. Acetyl-CoA:carbon-dioxide ligase (ADP-forming) (EC 6.4.1.2), encoded by 207709.
- Holo-[carboxylase] + H2CO3 + ATP <-> Phosphate + H+ + Carboxybiotin-carboxyl-carrier protein + ADP in the cytosol. biotin-carboxyl-carrier-protein:carbon-dioxide ligase (ADP-forming) (EC 6.3.4.14), encoded by 207710 and 208054.
- HMA + UDP-3-O-(beta-hydroxymyristoyl)-D-glucosamine -> H+ + UDP-2,3-bis(3-hydroxytetradecanoyl)glucosamine + ACP in the cytosol. UDP-3-O-(3-hydroxymyristoyl)glucosamine acyltransferase (EC 2.3.1.191), encoded by 207857.
- UDP-2,3-bis(3-hydroxytetradecanoyl)glucosamine + Lipid X <-> Lipid A disaccharide + UDP in the cytosol. UDP-2,3-bis(3-hydroxytetradecanoyl)-beta-D-glucosamine:2,3-bis-(3- (EC 2.4.1.182), encoded by 206803.
- Lipid A disaccharide + ATP <-> ADP + Lipid IV(A) in the cytosol. ATP:2,3,2',3'-tetrakis(3-hydroxytetradecanoyl)-D-glucosaminyl-beta- (EC 2.7.1.130), encoded by 207963.
- UDP-2,3-bis(3-hydroxytetradecanoyl)glucosamine + H2O -> UMP + Lipid X in the cytosol. UDP-2,3-bis(3-hydroxytetradecanoyl)glucosamine diphosphatase (EC 3.6.1.54), no gene assigned.
- UDP-N-acetylglucosamine <-> UDP-N-acetyl-D-galactosamine in the cytosol. UDP-N-acetyl-D-glucosamine 4-epimerase (EC 5.1.3.2, 5.1.3.7), encoded by (209253) or (206802) or (208509) or (208883).
- L-Threonine -> 2-Oxobutyrate + NH3 in the cytosol. threonine dehydratase (EC 4.3.1.19), encoded by 207626.
- H+ + 4-Methyl-5--2-phosphoethyl-thiazole + 4-Amino-2-methyl-5-diphosphomethylpyrimidine <-> PPi + Thiamine phosphate in the cytosol. 2-Methyl-4-amino-5-hydroxymethylpyrimidine-diphosphate:4-methyl-5- (EC 2.5.1.3), encoded by (207566) or (207851).
- H+ [extracellular space] + Thiamine phosphate [extracellular space] <-> H+ [cytosol] + Thiamine phosphate [cytosol]. Trimetaphosphate transport in via proton symport, no gene assigned.
- 4-Methyl-5--2-hydroxyethyl-thiazole + ATP <-> 4-Methyl-5--2-phosphoethyl-thiazole + ADP in the cytosol. ATP:4-methyl-5-(2-hydroxyethyl)-thiazole 2-phosphotransferase (EC 2.7.1.50), encoded by 207850.
- 2-C-methyl-D-erythritol4-phosphate + NADP <-> NADPH + 1-deoxy-D-xylulose5-phosphate + H+ in the cytosol. 1-Deoxy-D-xylulose-5-phosphate isomeroreductase (EC 1.1.1.267), encoded by 206294.
- L-Phenylalanine + H+ -> Phenethylamine + CO2 in the cytosol. L-Phenylalanine carboxy-lyase (EC 4.1.1.28, 4.1.1.53), encoded by 206295.
- H+ + L-Tyrosine -> Tyramine + CO2 in the cytosol. L-Tyrosine carboxy-lyase (EC 4.1.1.25, 4.1.1.28), encoded by 206295.
- L-Asparagine + H2O -> NH3 + L-Aspartate in the cytosol. L-Asparagine amidohydrolase (EC 3.5.1.1, 3.5.1.38), encoded by 207726.
- D-Glucosamine1-phosphate <-> D-Glucosamine phosphate in the cytosol. D-Glucosamine 1-phosphate 1,6-phosphomutase (EC 5.4.2.10), encoded by 206723.
- L-Homoserine + Succinyl-CoA -> CoA + O-Succinyl-L-homoserine in the cytosol. Succinyl-CoA:L-homoserine O-succinyltransferase (EC 2.3.1.46), no gene assigned.
- CoA + 4MOP + NAD <-> Isovaleryl-CoA + NADH + CO2 in the cytosol. 4-Methyl-2-oxopentanoate:NAD+ oxidoreductase (EC 1.2.1.25), no gene assigned.
- 1-Aminopropan-2-ol + Adenosylcobyric acid + ATP <-> Phosphate + H+ + Adenosyl cobinamide + ADP in the cytosol. adenosylcobyric acid:(R)-1-aminopropan-2-ol ligase (ADP-forming) (EC 6.3.1.10), encoded by 207721.
- Adenosyl cobinamide + ATP <-> Adenosyl cobinamide phosphate + H+ + ADP in the cytosol. Adenosyl cobinamide kinase (EC 2.7.1.156), encoded by 206441.
- (R)-1-Aminopropan-2-yl phosphate + Adenosylcobyric acid + ATP <-> Phosphate + Adenosyl cobinamide phosphate + 2 H+ + ADP in the cytosol. adenosylcobyric acid:(R)-1-aminopropan-2-yl phosphate ligase (EC 6.3.1.10), encoded by 207721.
- Adenosyl cobinamide + GTP <-> Adenosyl cobinamide phosphate + H+ + GDP in the cytosol. rxn04413 (EC 2.7.1.156), encoded by 206441.
- Adenosyl cobinamide phosphate + H+ + GTP <-> Adenosylcobinamide-GDP + PPi in the cytosol. Adenosyl cobinamide phosphate guanyltransferase (EC 2.7.7.62), encoded by 206441.
- 5'-Phosphoribosylformylglycinamidine + ATP <-> Phosphate + AIR + H+ + ADP in the cytosol. 2-(Formamido)-N1-(5-phosphoribosyl)acetamidine cyclo-ligase (EC 6.3.3.1), encoded by 206849.
- AIR + H2CO3 + ATP -> Phosphate + H+ + 5'-Phosphoribosyl-4-carboxy-5-aminoimidazole + ADP in the cytosol. NCAIR synthetase and NCAIR mutase, encoded by 209423.
- H+ + 5'-Phosphoribosyl-4-carboxy-5-aminoimidazole -> AIR + CO2 in the cytosol. 1-(5-Phospho-D-ribosyl)-5-amino-4-imidazolecarboxylate carboxy-lyase (EC 4.1.1.21), encoded by 209423.
- L-Glutamate5-semialdehyde -> H+ + H2O + 1-Pyrroline-5-carboxylate in the cytosol. L-glutamate 5-semialdehyde dehydratase (spontaneous), no gene assigned.
- H+ + NADH + 1-Pyrroline-5-carboxylate -> L-Proline + NAD in the cytosol. L-Proline:NAD+ 5-oxidoreductase (EC 1.5.1.2), encoded by 207819.
- L-Proline + FAD <-> FADH2 + 1-Pyrroline-5-carboxylate in the cytosol. Proline dehydrogenase (EC 1.5.99.8), encoded by 208845.
- NADPH + H+ + 1-Pyrroline-5-carboxylate -> L-Proline + NADP in the cytosol. L-Proline:NADP+ 5-oxidoreductase (EC 1.5.1.2), encoded by 207819.
- 3MOP + CoA + NAD <-> 2-Methylbutyryl-CoA + NADH + CO2 in the cytosol. (S)-3-methyl-2-oxopentanoate:NAD+ 2-oxidoreductase (EC 1.2.1.-, 1.2.1.25), no gene assigned.
- ADC -> ABEE + H+ + Pyruvate in the cytosol. 4-amino-4-deoxychorismate pyruvate-lyase (EC 4.1.3.38), encoded by 209296.
- ABEE + 6-hydroxymethyl dihydropterin <-> Dihydropteroate + H2O in the cytosol. 2-Amino-4-hydroxy-6-hydroxymethyl-7,8-dihydropteridine:4- (EC 2.5.1.15), encoded by 206719.
- ABEE + 2-Amino-4-hydroxy-6-hydroxymethyl-7-8-dihydropteridinediphosphate -> Dihydropteroate + PPi in the cytosol. 2-Amino-4-hydroxy-6-hydroxymethyl-7,8-dihydropteridine- (EC 2.5.1.15), encoded by 206719.
- H+ [extracellular space] + Guanosine [extracellular space] <-> H+ [cytosol] + Guanosine [cytosol]. Guanosine ion-coupled transport, no gene assigned.
- Triphosphate + H+ + AMP <-> PPi + ADP in the cytosol. adenylate kinase (Inorganic triphosphate), encoded by 207402.
- H2O + dITP -> dIMP + PPi in the cytosol. 2'-Deoxyinosine-5'-triphosphate pyrophosphohydrolase (EC 3.6.1.-, 3.6.1.19), encoded by 206625.
- H2O [cytosol] + ATP [cytosol] + Butyro-betaine [extracellular space] -> Phosphate [cytosol] + H+ [cytosol] + ADP [cytosol] + Butyro-betaine [cytosol]. Butyro-betaine ABC transport, encoded by 207785.
- ARSENOBETAINE [extracellular space] + H2O [cytosol] + ATP [cytosol] -> Phosphate [cytosol] + ARSENOBETAINE [cytosol] + H+ [cytosol] + ADP [cytosol]. arsenobetaine transport in via ABC system, encoded by 207785.
- H+ + fa11 + ATP + CoA -> fa11coa + PPi + AMP in the cytosol. FACOAL170(ISO) (EC 6.2.1.3), encoded by (208637) or (206897) or (208580).
- H2O + Chitobiose -> 2 N-Acetyl-D-glucosamine in the cytosol. Hexosaminidase (EC 3.2.1.52), encoded by 207723.
- NH3 [extracellular space] <-> NH3 [cytosol]. Ammonia transport via diffusion, encoded by 206670.
- L-Serine -> NH3 + Pyruvate in the cytosol. L-serine ammonia-lyase (EC 4.2.1.13, 4.3.1.17, 4.3.1.19), encoded by 207626.
- H+ [extracellular space] + ocdca [extracellular space] <-> H+ [cytosol] + ocdca [cytosol]. Octadecanoate transport via proton symport, encoded by (208606) or (206996).
- H+ + ATP + ocdca + CoA -> PPi + strcoa + AMP in the cytosol. fatty-acid--CoA ligase (octadecanoate) (EC 6.2.1.3), encoded by (208637) or (206897) or (208580).
- met-L-ala-L [extracellular space] + H2O [cytosol] + ATP [cytosol] -> Phosphate [cytosol] + met-L-ala-L [cytosol] + H+ [cytosol] + ADP [cytosol]. Dipeptide transport via ABC system (met-ala) (EC 3.A.1.5.-), encoded by (207874) or (207955 and 207956) or (209098 and 209099) or (208073) or (207558).
- L-Glutamine [extracellular space] + H2O [cytosol] + ATP [cytosol] -> Phosphate [cytosol] + L-Glutamine [cytosol] + H+ [cytosol] + ADP [cytosol]. L-Glutamine-ABC transport (EC 3.6.3.21, 7.4.2.1), encoded by 207827.
- gly-asp-L [extracellular space] + H2O [cytosol] + ATP [cytosol] -> Phosphate [cytosol] + H+ [cytosol] + gly-asp-L [cytosol] + ADP [cytosol]. Dipeptide transport via ABC system (gly-asp) (EC 3.6.3.23), encoded by (207874) or (207955 and 207956) or (209098 and 209099) or (208073) or (207558).
- (R)-3-Hydroxydecanoyl-[acyl-carrier protein] <-> (2E)-Decenoyl-[acp] + H2O in the cytosol. (3R)-3-Hydroxybutanoyl-[acyl-carrier-protein] hydro-lyase (EC 2.3.1.85, 2.3.1.86, 4.2.1.58), encoded by 207856.
- NADPH + (2E)-Decenoyl-[acp] + H+ -> Decanoyl-ACP + NADP in the cytosol. Decanoyl-[acyl-carrier protein]:malonyl-CoA (EC 1.3.1.9, 2.3.1.86), encoded by 206221.
- H2O [cytosol] + Hg2+ [cytosol] + ATP [cytosol] -> Phosphate [cytosol] + H+ [cytosol] + Hg2+ [extracellular space] + ADP [cytosol]. Mercury (Hg+2) ABC transporter, encoded by (207811) or (208306).
- H2O [cytosol] + ATP [cytosol] + L-Valine [extracellular space] -> Phosphate [cytosol] + H+ [cytosol] + ADP [cytosol] + L-Valine [cytosol]. L-Valine-ABC transport (EC 3.6.3.22), encoded by (206137 and 206138 and 206139 and 206140 and 206141) or (209486 and 209487 and 209488 and 209489 and 209490) or (208246 and 208247 and 208248 and 208250) or (206164) or (206236).
- Citrate <-> Isocitrate in the cytosol. citrate hydro-lyase (EC 4.2.1.3), encoded by 206498.
- Isocitrate + NADP <-> Oxalosuccinate + NADPH + H+ in the cytosol. Isocitrate:NADP+ oxidoreductase (decarboxylating) (EC 1.1.1.42), encoded by 209413.
- Oxalosuccinate + H+ -> 2-Oxoglutarate + CO2 in the cytosol. Oxalosuccinate:NADP+ oxidoreductase (decarboxylating) (EC 1.1.1.42, 4.1.1.-), encoded by 209413.
- Isocitrate <-> cis-Aconitate + H2O in the cytosol. isocitrate hydro-lyase (EC 4.2.1.3), encoded by 206498.
- Citrate <-> cis-Aconitate + H2O in the cytosol. citrate hydro-lyase (EC 4.2.1.3, 4.2.1.4), encoded by 206498.
- Isocitrate + NAD -> NADH + 2-Oxoglutarate + CO2 in the cytosol. Isocitrate:NAD+ oxidoreductase (decarboxylating) (EC 1.1.1.286, 1.1.1.41), encoded by 209413.
- ATP -> PPi + cAMP in the cytosol. ATP pyrophosphate-lyase (cyclizing) (EC 4.6.1.1), encoded by (209205) or (207011) or (207051) or (209735).
- H2O [cytosol] + ATP [cytosol] + Ala-Leu [extracellular space] -> Phosphate [cytosol] + H+ [cytosol] + ADP [cytosol] + Ala-Leu [cytosol]. Dipeptide transport via ABC system (ala-leu) (EC 3.6.3.23, 3.A.1.5.-), encoded by (207874) or (207955 and 207956) or (209098 and 209099) or (208073) or (207558).
- H2O + Ala-Leu -> L-Leucine + L-Alanine in the cytosol. aminopeptidase (EC 3.4.13.18), encoded by (209351) or (206766) or (209230).
- Thyminose [extracellular space] + H2O [cytosol] + ATP [cytosol] -> Phosphate [cytosol] + Thyminose [cytosol] + H+ [cytosol] + ADP [cytosol]. Deoxyribose transport via ABC system (EC 3.6.3.17), encoded by 206502.
- BET [extracellular space] + H2O [cytosol] + ATP [cytosol] -> Phosphate [cytosol] + BET [cytosol] + H+ [cytosol] + ADP [cytosol]. Betaine-ABC transport (EC 3.A.1.12.-), encoded by 207784 and 207785 and 207786.
- D-3-Hydroxyhexanoyl-[acp] <-> H2O + (2E)-Hexenoyl-[acp] in the cytosol. (3R)-3-Hydroxybutanoyl-[acyl-carrier-protein] hydro-lyase (EC 2.3.1.85, 2.3.1.86, 4.2.1.58), encoded by 207856.
- NADPH + H+ + (2E)-Hexenoyl-[acp] -> NADP + Hexanoyl-ACP in the cytosol. Hexanoyl-[acyl-carrier protein]:malonyl-CoA (EC 1.3.1.9, 2.3.1.86), encoded by 206221.
- ATP + CMP <-> CDP + ADP in the cytosol. ATP:CMP phosphotransferase (EC 2.7.4.14, 2.7.4.25), encoded by 206462.
- ADPribose + H2O -> ribose-5-phosphate + AMP in the cytosol. ADPribose ribophosphohydrolase (EC 3.6.1.-, 3.6.1.13, 3.6.1.21), encoded by 207729.
- ATP + GTP <-> Guanosine 5'-triphosphate,3'-diphosphate + AMP in the cytosol. ATP:GTP 3'-pyrophosphotransferase (EC 2.7.6.5), encoded by 207557.
- NADPH + Dihydrobiopterin + H+ <-> Tetrahydrobiopterin + NADP in the cytosol. NADPH:6,7-dihydropteridine oxidoreductase (EC 1.5.1.34), encoded by 208655.
- Dihydrobiopterin + H+ + NADH <-> Tetrahydrobiopterin + NAD in the cytosol. NADH:6,7-dihydropteridine oxidoreductase (EC 1.5.1.34, 1.6.99.7), encoded by 208655.
- L-histidinol-phosphate + H2O -> Phosphate + H+ + L-Histidinol in the cytosol. L-Histidinol-phosphate phosphohydrolase (EC 3.1.3.15), encoded by 207987.
- L-Histidinol + NAD <-> H+ + L-Histidinal + NADH in the cytosol. L-Histidinol:NAD+ oxidoreductase (EC 1.1.1.23), encoded by 206223.
- L-Histidinal + H2O + NAD -> L-Histidine + 2 H+ + NADH in the cytosol. L-Histidinal:NAD+ oxidoreductase (EC 1.1.1.23), encoded by 206223.
- H+ [extracellular space] + L-Lactate [extracellular space] <-> H+ [cytosol] + L-Lactate [cytosol]. L-lactate reversible transport via proton symport, encoded by (207771) or (208183) or (208810) or (207586) or (207944).
- NADP + Protein dithiol <-> NADPH + H+ + Protein disulfide in the cytosol. NADPH:protein-disulfide oxidoreductase (EC 1.8.1.8), encoded by 206433.
- Inositol 3-phosphate + H2O -> Phosphate + H+ + L-Inositol in the cytosol. 1D-myo-Inositol 3-phosphate phosphahydrolase (EC 3.1.3.25), encoded by 207139.
- L-Leucine [extracellular space] + H2O [cytosol] + ATP [cytosol] -> Phosphate [cytosol] + L-Leucine [cytosol] + H+ [cytosol] + ADP [cytosol]. L-Leucine-ABC transport (EC 3.6.3.22), encoded by (206137 and 206138 and 206139 and 206140 and 206141) or (209486 and 209487 and 209488 and 209489 and 209490) or (208246 and 208247 and 208248 and 208250) or (206164) or (206236).
- NH3 + Undecaprenyl-diphospho-N-acetylmuramoyl-(N-acetylglucosamine)-L-alanyl-D-glutamyl-L-lysyl-D-alanyl-D-alanine + ATP -> Phosphate + Undecaprenyl-diphospho-N-acetylmuramoyl-(N-acetylglucosamine)-L-alanyl-D-glutaminyl-L-lysyl-D-alanyl-D-alanine + H+ + ADP in the cytosol. Undecaprenyl-diphospho-N-acetylmuramoyl-(N-acetylglucosamine)- (EC 6.3.1.2), encoded by 208921.
- H+ + NADH + Butanal <-> n-Butanol + NAD in the cytosol. rxn02527 (EC 1.1.1.-), encoded by (207685) or (208415).
- Glycerophosphoglycerol + H2O -> Glycerol + Glycerol-3-phosphate in the cytosol. Glycerophosphodiester phosphodiesterase (Glycerophosphoglycerol) (EC 3.1.4.46), encoded by 209109.
- H+ [extracellular space] + Palmitate [extracellular space] <-> H+ [cytosol] + Palmitate [cytosol]. Hexadecanoate transport via proton symport, encoded by (208606) or (206996).
- H+ + ATP + Palmitate + CoA -> Palmitoyl-CoA + PPi + AMP in the cytosol. Palmitate:CoA ligase (AMP-forming) (EC 6.2.1.3), encoded by (208637) or (206897) or (208580).
- H2O [cytosol] + ATP [cytosol] + L-alanylglycine [extracellular space] -> Phosphate [cytosol] + H+ [cytosol] + ADP [cytosol] + L-alanylglycine [cytosol]. Dipeptide transport via ABC system (ala-gly) (EC 3.6.3.23, 3.A.1.5.-), encoded by (207874) or (207955 and 207956) or (209098 and 209099) or (208073) or (207558).
- 3-Isopropylmalate + NAD <-> H+ + NADH + 2-isopropyl-3-oxosuccinate in the cytosol. 3-Isopropylmalate:NAD+ oxidoreductase (EC 1.1.1.85), encoded by 208498.
- H+ + 2-isopropyl-3-oxosuccinate -> CO2 + 4MOP in the cytosol. 2-Oxo-4-methyl-3-carboxypentanoate decarboxylation, no gene assigned.
- Vitamin B12 [extracellular space] + H2O [cytosol] + ATP [cytosol] -> Phosphate [cytosol] + Vitamin B12 [cytosol] + H+ [cytosol] + ADP [cytosol]. Vitamin ABC transport, encoded by 206066 and 206067 and 206069.
- beta-Alanine + Pantoate + ATP -> PPi + PAN + AMP in the cytosol. (R)-Pantoate:beta-alanine ligase (AMP-forming) (EC 6.3.2.1), encoded by 207941.
- ATP + PAN <-> ADP + 4-phosphopantothenate in the cytosol. ATP:pantothenate 4'-phosphotransferase (EC 2.7.1.33), encoded by 209255.
- Na+ [extracellular space] + PAN [extracellular space] <-> Na+ [cytosol] + PAN [cytosol]. Pantothenate sodium symporter, encoded by 209017.
- H2O + 4-(Phosphonooxy)-threonine -> Phosphate + H+ + 4-Hydroxy-L-threonine in the cytosol. O-Phospho-4-hydroxy-L-threonine phospho-lyase (adding water) (EC 4.2.3.1), encoded by 208732.
- R-3-hydroxypalmitoyl-acyl-carrierprotein- <-> H2O + (2E)-Hexadecenoyl-[acp] in the cytosol. (3R)-3-Hydroxypalmitoyl-[acyl-carrier-protein] hydro-lyase (EC 2.3.1.85, 2.3.1.86, 4.2.1.61), encoded by 207856.
- NADPH + H+ + (2E)-Hexadecenoyl-[acp] -> hexadecanoyl-acp + NADP in the cytosol. Hexadecanoyl-[acyl-carrier protein]:malonyl-CoA (EC 1.3.1.9, 2.3.1.86), encoded by 206221.
- 2 5-Aminolevulinate -> H+ + Porphobilinogen + 2 H2O in the cytosol. 5-Aminolevulinate hydro-lyase(adding 5-aminolevulinate and (EC 4.2.1.24), encoded by 206283.
- 4 Porphobilinogen + H2O -> 4 NH3 + Hydroxymethylbilane in the cytosol. Porphobilinogen ammonia-lyase (polymerizing) (EC 2.5.1.61, 4.3.1.8), encoded by 207357.
- Hydroxymethylbilane <-> H2O + UroporphyrinogenIII in the cytosol. Hydroxymethylbilane hydro-lyase(cyclizing) (EC 4.2.1.75), encoded by 206160.
- Guanosine 3',5'-bis(diphosphate) + H2O -> PPi + GDP in the cytosol. Guanosine-3',5'-bis(diphosphate) 3'-pyrophosphohydrolase (EC 3.1.7.2), encoded by 207557.
- Cbl [extracellular space] + H2O [cytosol] + ATP [cytosol] -> Phosphate [cytosol] + H+ [cytosol] + Cbl [cytosol] + ADP [cytosol]. Cob(1)alamin transport via ABC system (EC 3.6.3.33), encoded by 206066 and 206067 and 206069.
- K+ [extracellular space] + H2O [cytosol] + ATP [cytosol] -> Phosphate [cytosol] + H+ [cytosol] + K+ [cytosol] + ADP [cytosol]. Potassium ABC transporter (EC 3.6.3.10, 3.6.3.12, 7.2.2.d), encoded by 208863 and 208864 and 208865.
- (R)-3-Hydroxybutanoyl-[acyl-carrier protein] <-> But-2-enoyl-[acyl-carrier protein] + H2O in the cytosol. (3R)-3-Hydroxybutanoyl-[acyl-carrier-protein] hydro-lyase (EC 4.2.1.58), encoded by 207856.
- NADPH + H+ + But-2-enoyl-[acyl-carrier protein] -> Butyryl-ACP + NADP in the cytosol. Butyryl-[acyl-carrier protein]:malonyl-CoA (EC 1.3.1.9, 2.3.1.86), encoded by 206221.
- H2O + GTP -> Formamidopyrimidine nucleoside triphosphate in the cytosol. GTP 7,8-8,9-dihydrolase (EC 3.5.4.16), encoded by 208401.
- Phosphate [extracellular space] + H2O [cytosol] + ATP [cytosol] <-> 2 Phosphate [cytosol] + H+ [cytosol] + ADP [cytosol]. Orthophosphate-ABC transport (EC 3.6.3.27, 3.A.1.7.-, 7.3.2.1), encoded by (206519 and 207972 and 207973 and 207974 and 208163 and 208164 and 208165 and 208166) or (206519 and 207972 and 207973 and 207974) or (208163 and 208164 and 208165 and 208166).